Novobiocin biosynthesis - Escherichia coli O18:K1:H7 IHE3034 (ExPEC)
KEGG pathway eih00401
Organism: Escherichia coli O18:K1:H7 IHE3034 (ExPEC) (Prokaryotes > Bacteria > Enterobacteria > Escherichia)
Derived from the reference map by orthology, which does not show that the pathway is active here.
Class: Metabolism > Biosynthesis of other secondary metabolites

## Reactions
L-Tyrosine <=> 3-(4-Hydroxyphenyl)pyruvate. L-Tyrosine + 2-Oxoglutarate <=> 3-(4-Hydroxyphenyl)pyruvate + L-Glutamate (R00734, EC 2.6.1.1, 2.6.1.57, 2.6.1.9). Catalysed by aspartate aminotransferase: aspC (ECOK1_0995); histidinol-phosphate aminotransferase: hisC (ECOK1_2251); aromatic-amino-acid transaminase: tyrB (ECOK1_4546).
Prephenate => 3-(4-Hydroxyphenyl)pyruvate. Prephenate + NAD+ <=> 3-(4-Hydroxyphenyl)pyruvate + CO2 + NADH + H+ (R01728, EC 1.3.1.12). Catalysed by chorismate mutase / prephenate dehydrogenase: tyrA (ECOK1_2945).
